36834.9 (emmamglass/ProbioticsAndWomensHealth): Valine, leucine and isoleucine biosynthesis
Organism: Clostridium celatum
17 reactions and 11 genes.
The model file names no subsystems; reactions are grouped by the subsystem or pathway that their identifiers have in BiGG, VMH, KEGG or MetaCyc, so a group may be only a fragment of its pathway.
The model names genes by KEGG entries, such as cia:BEN51_01520. These are probably homologs, not this organism's own genes.

1. (S)-2-acetolactate pyruvate-lyase (carboxylating) (rxn30334_c), EC 2.2.1.6, 4.1.3.18
   2 Pyruvate + H+ => CO2 + (2S)-2-hydroxy-2-methyl-3-oxobutanoate  (cytosol)
   Genes: cia:BEN51_01520 or cbe:Cbei_0212

2. (R)-2,3-Dihydroxy-3-methylbutanoate:NADP+ oxidoreductase (isomerizing) (rxn35351_c), EC 1.1.1.86
   NADPH + H+ + (2S)-2-hydroxy-2-methyl-3-oxobutanoate <=> NADP + (2R)-2,3-dihydroxy-3-methylbutanoate  (cytosol)
   Genes: cia:BEN51_01525

3. (R)-2,3-Dihydroxy-3-methylbutanoate hydro-lyase (rxn35527_c), EC 4.2.1.9
   (2R)-2,3-dihydroxy-3-methylbutanoate => H2O + 3-Methyl-2-oxobutanoate  (cytosol)
   Genes: cbv:U729_1418

4. 2-Isopropylmalate Synthase (rxn30151_c), EC 2.3.3.13, 4.1.3.12
   H2O + Acetyl-CoA + 3-Methyl-2-oxobutanoate => CoA + H+ + 2-Isopropylmalate  (cytosol)
   Genes: cbe:Cbei_2175 or cale:FDN13_10035 or cbe:Cbei_0213

5. Isopropylmalate Isomerase (rxn27543_c), EC 4.2.1.33
   2-Isopropylmalate <=> H2O + 2-Isopropylmaleate  (cytosol)
   Genes: cia:BEN51_01505 or cia:BEN51_01500

6. Isopropylmalate Isomerase (rxn33015_c), EC 4.2.1.33
   3-Isopropylmalate <=> 2-Isopropylmaleate + H2O  (cytosol)
   Genes: cia:BEN51_01505 or cia:BEN51_01500

7. Valine--Pyruvate Aminotransferase (rxn29946_c), EC 2.6.1.66
   Pyruvate + L-Valine <=> L-Alanine + 3-Methyl-2-oxobutanoate  (cytosol)
   Genes: lrn:CMV25_06685

8. (S)-2-Acetolactate methylmutase (rxn32500_c), EC 1.1.1.86, 5.4.99.3
   (2S)-2-hydroxy-2-methyl-3-oxobutanoate <=> 2-Oxo-3-hydroxyisovalerate  (cytosol)
   Genes: cia:BEN51_01525

9. (R)-2,3-Dihydroxy-3-methylbutanoate:NADP+ oxidoreductase (rxn31783_c), EC 1.1.1.86
   NADP + 2,3-Dihydroxy-isovalerate <=> NADPH + H+ + 2-Oxo-3-hydroxyisovalerate  (cytosol)
   Genes: cia:BEN51_01525

10. (R)-2-Methylmalate Hydro-Lyase (rxn32196_c), EC 4.2.1.35
   D-Citramalate <=> H2O + Citraconate  (cytosol)
   Genes: cia:BEN51_01505 or cia:BEN51_01500

11. 2-methylmaleate hydratase (rxn33387_c)
   Citraconate + H2O <=> D-erythro-3-Methylmalate  (cytosol)
   Genes: cia:BEN51_01505 or cia:BEN51_01500

12. (2R,3S)-3-methylmalate:NAD+ oxidoreductase (rxn32091_c), EC 1.1.1.85
   NAD + D-erythro-3-Methylmalate => NADH + CO2 + 2-Oxobutyrate  (cytosol)
   Genes: cia:BEN51_01510

13. Acetolactate Synthase (rxn27667_c), EC 2.2.1.6
   Pyruvate + H+ + 2-Oxobutyrate <=> CO2 + 2-Aceto-2-hydroxybutanoate  (cytosol)
   Genes: cia:BEN51_01520 or cbe:Cbei_0212

14. (S)-2-Aceto-2-hydroxybutanoate:NADP+ oxidoreductase (isomerizing) (rxn32798_c), EC 1.1.1.86, 5.4.99.3
   2-Aceto-2-hydroxybutanoate <=> (R)-3-Hydroxy-3-methyl-2-oxopentanoate  (cytosol)
   Genes: cia:BEN51_01525

15. (R)-2,3-Dihydroxy-3-methylpentanoate:NADP+ oxidoreductase (rxn31982_c), EC 1.1.1.86
   NADP + 2,3-Dihydroxy-3-methylvalerate <=> NADPH + H+ + (R)-3-Hydroxy-3-methyl-2-oxopentanoate  (cytosol)
   Genes: cia:BEN51_01525

16. (2R,3S)-3-isopropylmalate:NAD+ oxidoreductase (rxn37956_c), EC 1.1.1.85
   NAD + 3-Isopropylmalate <=> 2-isopropyl-3-oxosuccinate + NADH + H+  (cytosol)
   Genes: cia:BEN51_01510

17. Dihydroxy-Acid Dehydratase (rxn27818_c), EC 4.2.1.9
   2,3-Dihydroxy-3-methylvalerate => H2O + 3MOP  (cytosol)
   Genes: cbv:U729_1418